eciCG875 (xueliang20/MPECMM): Aromatic Compounds Degradation, B Ketoadipate pathway
Organism: Corynebacterium glutamicum ATCC 13032
29 reactions.
The model file names no subsystems; reactions are grouped by the subsystem or pathway that their identifiers have in BiGG, VMH, KEGG or MetaCyc, so a group may be only a fragment of its pathway.

1. 4 hydroxybenzoate NADPHoxygen oxidoreductase  3 hydroxylating, EC 1.14.13.2, 1.14.13.33
   H+ + NADPH + O2 + 4-Hydroxybenzoate → H2O + NADP+ + 3,4-Dihydroxybenzoate  (cytosol) Closed in the default model.

2. Protocatechuate 3 4 dioxygenase, EC 1.13.11.3
   O2 + 3,4-Dihydroxybenzoate → 2 H+ + Cis,cis-Butadiene-1,2,4-tricarboxylate  (cytosol) Closed in the default model.

3. 3 carboxy cis cis muconate cycloisomerase, EC 5.5.1.2
   H+ + Cis,cis-Butadiene-1,2,4-tricarboxylate → 4-Carboxymuconolactone  (cytosol) Closed in the default model.

4. 4-CARBOXYMUCONOLACTONE-DECARBOXYLASE-RXN, EC 4.1.1.44
   H+ + 4-Carboxymuconolactone → CO2 + 5-Oxo-4,5-dihydrofuran-2-acetate  (cytosol) Closed in the default model.

5. 3-oxoadipate enol-lactone hydrolase, EC 3.1.1.24
   H2O + 5-Oxo-4,5-dihydrofuran-2-acetate → H+ + 3-Oxoadipate  (cytosol) Closed in the default model.

6. 3-oxoadipate CoA-transferase, EC 2.8.3.6
   Succinyl-CoA + 3-Oxoadipate → Succinate + 3-Oxoadipyl-CoA  (cytosol)

7. 3-oxoadipate enol-lactone hydrolase, EC 3.1.1.24
   H2O [cytosol] + 5-Oxo-4,5-dihydrofuran-2-acetate [cytosol] + 0.000295069 prot_Q8NN20 → H+ [cytosol] + 3-Oxoadipate [cytosol]

8. 4-CARBOXYMUCONOLACTONE-DECARBOXYLASE-RXN, EC 4.1.1.44
   H+ [cytosol] + 4-Carboxymuconolactone [cytosol] + 4.14217e-06 prot_Q8NRJ9 → CO2 [cytosol] + 5-Oxo-4,5-dihydrofuran-2-acetate [cytosol]

9. 4-CARBOXYMUCONOLACTONE-DECARBOXYLASE-RXN, EC 4.1.1.44
   H+ [cytosol] + 4-Carboxymuconolactone [cytosol] + 1.91826e-05 prot_Q8NN18 → CO2 [cytosol] + 5-Oxo-4,5-dihydrofuran-2-acetate [cytosol]

10. 3 carboxy cis cis muconate cycloisomerase, EC 5.5.1.2
   H+ [cytosol] + Cis,cis-Butadiene-1,2,4-tricarboxylate [cytosol] + 7.11898e-06 prot_Q8NNY1 → 4-Carboxymuconolactone [cytosol]

11. 3 carboxy cis cis muconate cycloisomerase, EC 5.5.1.2
   H+ [cytosol] + Cis,cis-Butadiene-1,2,4-tricarboxylate [cytosol] + 4.88454e-06 prot_Q8NN17 → 4-Carboxymuconolactone [cytosol]

12. Protocatechuate 3 4 dioxygenase, EC 1.13.11.3
   O2 [cytosol] + 3,4-Dihydroxybenzoate [cytosol] + 4.91781e-05 prot_Q8NN16 → 2 H+ [cytosol] + Cis,cis-Butadiene-1,2,4-tricarboxylate [cytosol]

13. Protocatechuate 3 4 dioxygenase, EC 1.13.11.3
   O2 [cytosol] + 3,4-Dihydroxybenzoate [cytosol] + 8.32268e-05 prot_Q8NN15 → 2 H+ [cytosol] + Cis,cis-Butadiene-1,2,4-tricarboxylate [cytosol]

14. Benzoate 1,2-dioxygenase, EC 1.14.12.10
   H+ + NADH + O2 + Benzoate → NAD+ + Cis-1,2-Dihydroxycyclohexa-3,5-diene-1-carboxylate  (cytosol) Closed in the default model.

15. 1,2-dihydrodihydroxybenzoate dehydrogenase, EC 1.3.1.25
   NAD+ + Cis-1,2-Dihydroxycyclohexa-3,5-diene-1-carboxylate → NADH + CO2 + Catechol  (cytosol) Closed in the default model.

16. Catechol 1,2-dioxygenase;, EC 1.13.11.1
   O2 + Catechol → 2 H+ + Cis,cis-Muconate  (cytosol) Closed in the default model.

17. Muconate cycloisomerase, EC 5.5.1.1
   H+ + Cis,cis-Muconate → Mucolactone  (cytosol) Closed in the default model.

18. Mucolactone isomerase, EC 5.3.3.4
   Mucolactone → 5-Oxo-4,5-dihydrofuran-2-acetate  (cytosol) Closed in the default model.

19. Mucolactone isomerase, EC 5.3.3.4
   Mucolactone [cytosol] + 1.96205e-05 prot_Q8NN13 → 5-Oxo-4,5-dihydrofuran-2-acetate [cytosol]

20. Muconate cycloisomerase, EC 5.5.1.1
   H+ [cytosol] + Cis,cis-Muconate [cytosol] + 7.63572e-08 prot_Q8NN12 → Mucolactone [cytosol]

21. Catechol 1,2-dioxygenase;, EC 1.13.11.1
   O2 [cytosol] + Catechol [cytosol] + 5.31053e-08 prot_Q8NN11 → 2 H+ [cytosol] + Cis,cis-Muconate [cytosol]

22. 1,2-dihydrodihydroxybenzoate dehydrogenase, EC 1.3.1.25
   NAD+ [cytosol] + Cis-1,2-Dihydroxycyclohexa-3,5-diene-1-carboxylate [cytosol] + 8.49208e-06 prot_Q8NN06 → NADH [cytosol] + CO2 [cytosol] + Catechol [cytosol]

23. Dehydroshikimate dehydratase, EC 4.2.1.118
   3-Dehydroshikimate → H2O + 3,4-Dihydroxybenzoate  (cytosol) Closed in the default model.

24. Vanillateoxygen oxidoreductase  demethylating, EC 1.14.13.82
   H+ + NADH + O2 + Vanillate → H2O + NAD+ + Formaldehyde + 3,4-Dihydroxybenzoate  (cytosol)

25. 4 hydroxybenzoate NADPHoxygen oxidoreductase  3 hydroxylating, EC 1.14.13.2, 1.14.13.33
   H+ [cytosol] + NADPH [cytosol] + O2 [cytosol] + 4-Hydroxybenzoate [cytosol] + 5.98659e-06 prot_Q8NRH2 → H2O [cytosol] + NADP+ [cytosol] + 3,4-Dihydroxybenzoate [cytosol]

26. Dehydroshikimate dehydratase, EC 4.2.1.118
   3-Dehydroshikimate [cytosol] + 1.81516e-05 prot_Q8NT86 → H2O [cytosol] + 3,4-Dihydroxybenzoate [cytosol]

27. Benzoate 1,2-dioxygenase, EC 1.14.12.10
   H+ [cytosol] + NADH [cytosol] + O2 [cytosol] + Benzoate [cytosol] + 2.78438e-06 prot_Q8NN09 → NAD+ [cytosol] + Cis-1,2-Dihydroxycyclohexa-3,5-diene-1-carboxylate [cytosol]

28. Benzoate 1,2-dioxygenase, EC 1.14.12.10
   H+ [cytosol] + NADH [cytosol] + O2 [cytosol] + Benzoate [cytosol] + 1.77146e-05 prot_Q8NN08 → NAD+ [cytosol] + Cis-1,2-Dihydroxycyclohexa-3,5-diene-1-carboxylate [cytosol]

29. Benzoate 1,2-dioxygenase, EC 1.14.12.10
   H+ [cytosol] + NADH [cytosol] + O2 [cytosol] + Benzoate [cytosol] + 2.99039e-05 prot_Q8NN07 → NAD+ [cytosol] + Cis-1,2-Dihydroxycyclohexa-3,5-diene-1-carboxylate [cytosol]